De Novo Triacylglycerol Biosynthesis TG(i-24:0/8:0/16:0) (SMP0149683)

Organism: Mus musculus
Category: Metabolite Pathway / Metabolic

Description
A triglyceride (TG, triacylglycerol, TAG, or triacylglyceride) is an ester derived from glycerol and three fatty acids. Triglycerides are the main constituents of body fat in humans and other animals, as well as vegetable fat. They are also present in the blood to enable the bidirectional transference of adipose fat and blood glucose from the liver, and are a major component of human skin oils. (Wikipedia) De novo biosynthesis of triglycerides is also known as the phosphatidic acid pathway, and it is mainly associated with the liver and adipose tissue. All membrane-localized enzymes are coloured dark green in the image. First, dihydroxyacetone phosphate (or glycerone phosphate) from glycolysis is used by the cytosolic enzyme glycerol-3-phosphate dehydrogenase [NAD(+)] to synthesize sn-glycerol 3-phosphate. Second, the mitochondrial outer membrane enzyme glycerol-3-phosphate acyltransferase esterifies an acyl-group to the sn-1 position of sn-glycerol 3-phosphate to form 1-acyl-sn-glycerol 3-phosphate (lysophosphatidic acid or LPA). The next three steps are localized to the endoplasmic reticulum membrane. The enzyme 1-acyl-sn-glycerol-3-phosphate acyltransferase converts LPA into phosphatidic acid (1,2-diacyl-sn-glycerol 3-phosphate) by esterifying an acyl-group to the sn-2 position of the glycerol backbone. Next, magnesium-dependent phosphatidate phosphatase catalyzes the conversion of phosphatidic acid into diacylglycerol. Last, the enzyme diacylglycerol O-acyltransferase synthesizes triacylglycerol from diacylglycerol and a fatty acyl-CoA.

Reactions among these elements
1. Dihydroxyacetone phosphate + NADH => Glycerol 3-phosphate + NAD; enzyme: Glycerol-3-phosphate dehydrogenase [NAD(+)], cytoplasmic (Gpd1)
2. Isotetracosanoyl-CoA + Glycerol 3-phosphate => Coenzyme A + LysoPA(i-24:0/0:0); enzyme: Glycerol-3-phosphate acyltransferase (Gpam)
3. LysoPA(i-24:0/0:0) + Octanoyl-CoA => Coenzyme A + PA(i-24:0/8:0); enzyme: 1-Acyl-sn-glycerol-3-phosphate acyltransferase
4. PA(i-24:0/8:0) + Water => DG(i-24:0/8:0/0:0) + Phosphate; enzyme: Phosphatidate phosphatase

Proteins
Glycerol-3-phosphate dehydrogenase [NAD(+)], cytoplasmic (Gpd1, P13707)

Metabolites
Coenzyme A; DG(i-24:0/8:0/0:0); Dihydroxyacetone phosphate; Glycerol 3-phosphate; Hydrogen Ion; Isotetracosanoyl-CoA; LysoPA(i-24:0/0:0); NAD; NADH; Octanoyl-CoA; PA(i-24:0/8:0); Phosphate; TG(i-24:0/8:0/16:0); Water

References
PMID 3027100, PMID 3755721, PMID 3015943, PMID 1721057, PMID 16682971, PMID 16141072, PMID 9299423, PMID 14656967, PMID 15367102, PMID 11792863, PMID 11138012, PMID 9789033